Organism: Homo sapiens
Category: Metabolite Pathway / Metabolic

Summary:
A triglyceride (TG, triacylglycerol, TAG, or triacylglyceride) is an ester derived from glycerol and three fatty acids. Triglycerides are the main constituents of body fat in humans and other animals, as well as vegetable fat. They are also present in the blood to enable the bidirectional transference of adipose fat and blood glucose from the liver, and are a major component of human skin oils. (Wikipedia) De novo biosynthesis of triglycerides is also known as the phosphatidic acid pathway, and it is mainly associated with the liver and adipose tissue. All membrane-localized enzymes are coloured dark green in the image. First, dihydroxyacetone phosphate (or glycerone phosphate) from glycolysis is used by the cytosolic enzyme glycerol-3-phosphate dehydrogenase [NAD(+)] to synthesize sn-glycerol 3-phosphate. Second, the mitochondrial outer membrane enzyme glycerol-3-phosphate acyltransferase esterifies an acyl-group to the sn-1 position of sn-glycerol 3-phosphate to form 1-acyl-sn-glycerol 3-phosphate (lysophosphatidic acid or LPA). The next three steps are localized to the endoplasmic reticulum membrane. The enzyme 1-acyl-sn-glycerol-3-phosphate acyltransferase converts LPA into phosphatidic acid (1,2-diacyl-sn-glycerol 3-phosphate) by esterifying an acyl-group to the sn-2 position of the glycerol backbone. Next, magnesium-dependent phosphatidate phosphatase catalyzes the conversion of phosphatidic acid into diacylglycerol. Last, the enzyme diacylglycerol O-acyltransferase synthesizes triacylglycerol from diacylglycerol and a fatty acyl-CoA.

Steps:
1. NADH + Dihydroxyacetone phosphate + Hydrogen Ion => NAD + Glycerol 3-phosphate; catalyst: Glycerol-3-phosphate dehydrogenase [NAD(+)], cytoplasmic (GPD1)
2. Tetradecanoyl-CoA + Glycerol 3-phosphate => Coenzyme A + LPA(14:0/0:0); catalyst: Glycerol-3-phosphate acyltransferase 1, mitochondrial (GPAM)
3. LPA(14:0/0:0) + Meadoyl-CoA => Coenzyme A + PA(14:0/20:3(5Z,8Z,11Z)); catalyst: 1-acyl-sn-glycerol-3-phosphate acyltransferase alpha (AGPAT1)
4. Water + PA(14:0/20:3(5Z,8Z,11Z)) => DG(14:0/20:3(5Z,8Z,11Z)/0:0) + Phosphate; catalyst: Phosphatidate phosphatase LPIN1 (LPIN1)
5. Meadoyl-CoA + DG(14:0/20:3(5Z,8Z,11Z)/0:0) => Coenzyme A + TG(14:0/20:3(5Z,8Z,11Z)/20:3(5Z,8Z,11Z)); catalyst: Diacylglycerol O-acyltransferase 1 (DGAT1)

Linked pathways:
Glycolysis via Dihydroxyacetone phosphate

Proteins:
Glycerol-3-phosphate acyltransferase 1, mitochondrial (GPAM, Q9HCL2); Glycerol-3-phosphate dehydrogenase [NAD(+)], cytoplasmic (GPD1, P21695); 1-acyl-sn-glycerol-3-phosphate acyltransferase alpha (AGPAT1, Q99943); Diacylglycerol O-acyltransferase 1 (DGAT1, O75907); Phosphatidate phosphatase LPIN1 (LPIN1, Q14693)

Metabolites:
Coenzyme A; DG(14:0/20:3(5Z,8Z,11Z)/0:0); Dihydroxyacetone phosphate; Glycerol 3-phosphate; Hydrogen Ion; LPA(14:0/0:0); Meadoyl-CoA; NAD; NADH; PA(14:0/20:3(5Z,8Z,11Z)); Phosphate; TG(14:0/20:3(5Z,8Z,11Z)/20:3(5Z,8Z,11Z)); Tetradecanoyl-CoA; Water

References:
PMID 18238778, PMID 21873652, PMID 16214399, PMID 8944226, PMID 24549054, PMID 7772607, PMID 14702039, PMID 17974005

Pathway: De Novo Triacylglycerol Biosynthesis TG(14:0/20:3(5Z,8Z,11Z)/20:3(5Z,8Z,11Z)) (SMP0016530, PW017405)